Nucleotide metabolism - Aeromonas hydrophila subsp. hydrophila AL09-71
KEGG pathway ahr01232
Organism: Aeromonas hydrophila subsp. hydrophila AL09-71 (Prokaryotes > Bacteria > other Gammaproteobacteria > Aeromonas)
The steps and any description are KEGG's general ones. This genome's genes are matched to them by orthology.
Class: Pathway map

Deoxyribonucleotide biosynthesis, ADP/GDP/CDP/UDP => dATP/dGTP/dCTP/dUTP (module M00053, complete in this genome):
1) ADP => dADP. dADP + Thioredoxin disulfide + H2O <=> Thioredoxin + ADP (R02017, EC 1.17.4.1). Catalysed by ribonucleoside-diphosphate reductase alpha chain: V428_04635, V428_11615; ribonucleoside-diphosphate reductase beta chain: V428_11610.
2) dADP <=> dATP. ATP + dADP <=> ADP + dATP (R01137, EC 2.7.4.6). Catalysed by nucleoside-diphosphate kinase: V428_09940.
3) New starting compound: GDP => dGDP. dGDP + Thioredoxin disulfide + H2O <=> GDP + Thioredoxin (R02019, EC 1.17.4.1). Catalysed by ribonucleoside-diphosphate reductase alpha chain: V428_04635, V428_11615; ribonucleoside-diphosphate reductase beta chain: V428_11610.
4) dGDP <=> dGTP. ATP + dGDP <=> ADP + dGTP (R01857, EC 2.7.4.6). Catalysed by nucleoside-diphosphate kinase: V428_09940.
5) New starting compound: CDP => dCDP. dCDP + Thioredoxin disulfide + H2O <=> Thioredoxin + CDP (R02024, EC 1.17.4.1). Catalysed by ribonucleoside-diphosphate reductase alpha chain: V428_04635, V428_11615; ribonucleoside-diphosphate reductase beta chain: V428_11610.
6) dCDP <=> dCTP. ATP + dCDP <=> ADP + dCTP (R02326, EC 2.7.4.6). Catalysed by nucleoside-diphosphate kinase: V428_09940.
7) New starting compound: UDP <=> dUDP. dUDP + Thioredoxin disulfide + H2O <=> Thioredoxin + UDP (R02018, EC 1.17.4.1). Catalysed by ribonucleoside-diphosphate reductase alpha chain: V428_04635, V428_11615; ribonucleoside-diphosphate reductase beta chain: V428_11610.
8) dUDP <=> dUTP. ATP + dUDP <=> ADP + dUTP (R02331, EC 2.7.4.6). Catalysed by nucleoside-diphosphate kinase: V428_09940.

Pyrimidine deoxyribonucleotide biosynthesis, UDP => dTTP (module M00938, complete in this genome):
1) UDP <=> dUDP. Reaction R02018 (V428_04635, V428_11615, V428_11610), as in step 7 of module M00053.
2) dUDP <=> dUTP. Reaction R02331 (V428_09940), as in step 8 of module M00053.
3) dUTP => dUMP. dUTP + H2O <=> dUMP + Diphosphate (R02100, EC 3.6.1.23). Catalysed by dUTP diphosphatase: V428_00890.
4) dUMP => dTMP. dUMP + 5,10-Methylenetetrahydrofolate <=> Dihydrofolate + dTMP (R02101, EC 2.1.1.45). Catalysed by thymidylate synthase: V428_03615.
5) dTMP => dTDP. ATP + dTMP <=> ADP + dTDP (R02094, EC 2.7.4.9). Catalysed by dTMP kinase: V428_12005.
6) dTDP <=> dTTP. ATP + dTDP <=> ADP + dTTP (R02093, EC 2.7.4.6). Catalysed by nucleoside-diphosphate kinase: V428_09940.

Guanine ribonucleotide biosynthesis, IMP => GDP,GTP (module M00050, complete in this genome):
1) IMP => Xanthosine 5'-phosphate. IMP + NAD+ + H2O <=> Xanthosine 5'-phosphate + NADH + H+ (R01130, EC 1.1.1.205). Catalysed by IMP dehydrogenase: V428_13455.
2) Xanthosine 5'-phosphate => GMP. ATP + Xanthosine 5'-phosphate + Ammonia <=> AMP + Diphosphate + GMP (R01230, EC 6.3.5.2). Catalysed by GMP synthase (glutamine-hydrolysing): guaA (V428_13450). Alternatively: ATP + Xanthosine 5'-phosphate + L-Glutamine + H2O <=> AMP + Diphosphate + GMP + L-Glutamate (R01231, EC 6.3.5.2). Catalysed by GMP synthase (glutamine-hydrolysing): guaA.
3) GMP <=> GDP. ATP + GMP <=> ADP + GDP (R00332, EC 2.7.4.8). Catalysed by guanylate kinase: V428_00205.
4) GDP <=> GTP. ATP + GDP <=> ADP + GTP (R00330, EC 2.7.4.6). Catalysed by nucleoside-diphosphate kinase: V428_09940.

Pyrimidine ribonucleotide biosynthesis, UMP => UDP/UTP,CDP/CTP (module M00052, complete in this genome):
1) UMP <=> UDP. ATP + UMP <=> ADP + UDP (R00158, EC 2.7.4.22). Catalysed by uridylate kinase: V428_06480.
2) UDP <=> UTP. ATP + UDP <=> ADP + UTP (R00156, EC 2.7.4.6). Catalysed by nucleoside-diphosphate kinase: V428_09940.
3) UTP => CTP. ATP + UTP + Ammonia <=> ADP + Orthophosphate + CTP (R00571, EC 6.3.4.2). Catalysed by CTP synthase: pyrG (V428_04365). Alternatively: ATP + UTP + L-Glutamine + H2O <=> ADP + Orthophosphate + CTP + L-Glutamate (R00573, EC 6.3.4.2). Catalysed by CTP synthase: pyrG.
4) CTP <=> CDP. ATP + CDP <=> ADP + CTP (R00570, EC 2.7.4.6). Catalysed by nucleoside-diphosphate kinase: V428_09940.

Adenine ribonucleotide degradation, AMP => Urate (module M00958, complete in this genome):
1) AMP => IMP. Reaction R00181. No gene is listed for this step.
2) IMP => Inosine. IMP + H2O <=> Inosine + Orthophosphate (R01126, EC 3.1.3.5, 3.1.3.-). Catalysed by 5'-nucleotidase: V428_10650, V428_17580; 5'-nucleotidase: V428_14565; 5'/3'-nucleotidase: V428_04395; 5'-nucleotidase / UDP-sugar diphosphatase: V428_05600; GMP/IMP 5'-nucleotidase: V428_03130.
3) From the substrate of step 1: AMP => Adenosine. AMP + H2O <=> Adenosine + Orthophosphate (R00183, EC 3.1.3.5). Catalysed by 5'-nucleotidase: V428_10650, V428_17580; 5'-nucleotidase: V428_14565; 5'/3'-nucleotidase: V428_04395; 5'-nucleotidase / UDP-sugar diphosphatase: V428_05600.
4) Adenosine => Inosine. Adenosine + H2O <=> Inosine + Ammonia (R01560, EC 3.5.4.4). Catalysed by adenosine deaminase: V428_01455; purine-nucleoside/S-methyl-5'-thioadenosine phosphorylase / adenosine deaminase: V428_22410.
5) Inosine <=> Hypoxanthine. Inosine + Orthophosphate <=> Hypoxanthine + alpha-D-Ribose 1-phosphate (R01863, EC 2.4.2.1). Catalysed by purine-nucleoside phosphorylase: V428_05350; purine-nucleoside phosphorylase: deoD (V428_16790), deoD (V428_20200); purine-nucleoside/S-methyl-5'-thioadenosine phosphorylase / adenosine deaminase: V428_22410; purine/pyrimidine-nucleoside phosphorylase: V428_12730.
6) Hypoxanthine => Xanthine. Hypoxanthine + NAD+ + H2O <=> Xanthine + NADH + H+ (R01768, EC 1.17.1.4). Catalysed by xanthine dehydrogenase molybdenum-binding subunit: V428_12510; xanthine dehydrogenase FAD-binding subunit: V428_12505; xanthine dehydrogenase iron-sulfur-binding subunit: V428_12500.
7) Xanthine => Urate. Xanthine + NAD+ + H2O <=> Urate + NADH + H+ (R02103, EC 1.17.1.4). Catalysed by xanthine dehydrogenase molybdenum-binding subunit: V428_12510; xanthine dehydrogenase FAD-binding subunit: V428_12505; xanthine dehydrogenase iron-sulfur-binding subunit: V428_12500.

Adenine ribonucleotide biosynthesis, IMP => ADP,ATP (module M00049, complete in this genome):
1) IMP => N6-(1,2-Dicarboxyethyl)-AMP. GTP + IMP + L-Aspartate <=> GDP + Orthophosphate + N6-(1,2-Dicarboxyethyl)-AMP (R01135, EC 6.3.4.4). Catalysed by adenylosuccinate synthase: V428_17345.
2) N6-(1,2-Dicarboxyethyl)-AMP => AMP. N6-(1,2-Dicarboxyethyl)-AMP <=> Fumarate + AMP (R01083, EC 4.3.2.2). Catalysed by adenylosuccinate lyase: V428_07870.
3) AMP <=> ADP. ATP + AMP <=> 2 ADP (R00127, EC 2.7.4.3). Catalysed by adenylate kinase: V428_13665.
4) ADP <=> ATP. ATP + NDP <=> ADP + Nucleoside triphosphate (R00331, EC 2.7.4.6). Catalysed by nucleoside-diphosphate kinase: V428_09940.

Guanine ribonucleotide degradation, GMP => Urate (module M00959, complete in this genome):
1) GMP => Guanosine. GMP + H2O <=> Guanosine + Orthophosphate (R01227, EC 3.1.3.5, 3.1.3.-). Catalysed by 5'-nucleotidase: V428_10650, V428_17580; 5'-nucleotidase: V428_14565; 5'/3'-nucleotidase: V428_04395; 5'-nucleotidase / UDP-sugar diphosphatase: V428_05600; GMP/IMP 5'-nucleotidase: V428_03130.
2) Guanosine <=> Guanine. Guanosine + Orthophosphate <=> Guanine + alpha-D-Ribose 1-phosphate (R02147, EC 2.4.2.1). Catalysed by purine-nucleoside phosphorylase: V428_05350; purine-nucleoside phosphorylase: deoD; purine-nucleoside/S-methyl-5'-thioadenosine phosphorylase / adenosine deaminase: V428_22410; purine/pyrimidine-nucleoside phosphorylase: V428_12730.
3) Guanine => Xanthine. Guanine + H2O <=> Xanthine + Ammonia (R01676, EC 3.5.4.3). Catalysed by guanine deaminase: V428_09220, V428_12520.
4) Xanthine => Urate. Reaction R02103 (V428_12510, V428_12505, V428_12500), as in step 7 of module M00958.

Further reactions:
  AMP => Adenine. AMP + H2O <=> Adenine + D-Ribose 5-phosphate (R00182, EC 3.2.2.4). Catalysed by pyrimidine/purine-5'-nucleotide nucleosidase: V428_06370.
  Adenine <=> AMP. AMP + Diphosphate <=> Adenine + 5-Phospho-alpha-D-ribose 1-diphosphate (R00190, EC 2.4.2.7). Catalysed by adenine phosphoribosyltransferase: V428_12235.
  Adenine => Hypoxanthine. Adenine + H2O <=> Hypoxanthine + Ammonia (R01244, EC 3.5.4.2). Catalysed by adenine deaminase: V428_14560.
  Hypoxanthine => IMP. IMP + Diphosphate <=> Hypoxanthine + 5-Phospho-alpha-D-ribose 1-diphosphate (R01132, EC 2.4.2.8). Catalysed by hypoxanthine phosphoribosyltransferase: V428_19515.
  GMP => IMP. IMP + Ammonia + NADP+ <=> GMP + NADPH + H+ (R01134, EC 1.7.1.7). Catalysed by GMP reductase: V428_17930.
  dGTP => Deoxyguanosine. dGTP + H2O <=> Deoxyguanosine + Triphosphate (R01856, EC 3.1.5.1). Catalysed by dGTPase: V428_04805.
  dGMP => Deoxyguanosine. dGMP + H2O <=> Deoxyguanosine + Orthophosphate (R01968, EC 3.1.3.5, 3.1.3.89). Catalysed by 5'-nucleotidase: V428_10650, V428_17580; 5'-nucleotidase: V428_14565; 5'/3'-nucleotidase: V428_04395; 5'-deoxynucleotidase: V428_13295; 5'-nucleotidase / UDP-sugar diphosphatase: V428_05600.
  Deoxyguanosine <=> Guanine. Deoxyguanosine + Orthophosphate <=> Guanine + 2-Deoxy-D-ribose 1-phosphate (R01969, EC 2.4.2.1). Catalysed by purine-nucleoside phosphorylase: V428_05350; purine-nucleoside phosphorylase: deoD.
  Guanine => GMP. GMP + Diphosphate <=> Guanine + 5-Phospho-alpha-D-ribose 1-diphosphate (R01229, EC 2.4.2.22, 2.4.2.8). Catalysed by hypoxanthine phosphoribosyltransferase: V428_19515; xanthine phosphoribosyltransferase: V428_18930.
  dGMP <=> dGDP. ATP + dGMP <=> ADP + dGDP (R02090, EC 2.7.4.8). Catalysed by guanylate kinase: V428_00205.
  CMP => Cytosine. CMP + H2O <=> Cytosine + D-Ribose 5-phosphate (R00510, EC 3.2.2.10). Catalysed by pyrimidine/purine-5'-nucleotide nucleosidase: V428_06370.
  Cytosine => Uracil. Cytosine + H2O <=> Uracil + Ammonia (R00974, EC 3.5.4.1). Catalysed by cytosine/creatinine deaminase: V428_00490.
  Uracil => UMP. UMP + Diphosphate <=> Uracil + 5-Phospho-alpha-D-ribose 1-diphosphate (R00966, EC 2.4.2.9). Catalysed by uracil phosphoribosyltransferase: upp (V428_15720).
  UMP => Uridine. UMP + H2O <=> Uridine + Orthophosphate (R00963, EC 3.1.3.5, 3.1.3.-). Catalysed by 5'-nucleotidase: V428_10650, V428_17580; 5'-nucleotidase: V428_14565; 5'/3'-nucleotidase: V428_04395; pyrimidine 5'-nucleotidase: V428_11355; 5'-nucleotidase / UDP-sugar diphosphatase: V428_05600.
  Uridine => UMP. ATP + Uridine <=> ADP + UMP (R00964, EC 2.7.1.48). Catalysed by uridine kinase: V428_12105.
  UMP => Uracil. UMP + H2O <=> Uracil + D-Ribose 5-phosphate (R12955, EC 3.2.2.10). Catalysed by pyrimidine/purine-5'-nucleotide nucleosidase: V428_06370.
  Uridine => UMP. GTP + Uridine <=> GDP + UMP (R00968, EC 2.7.1.48). Catalysed by uridine kinase: V428_12105.
  Uridine => Uracil. Uridine + H2O <=> Uracil + D-Ribose (R01080, EC 3.2.2.3, 3.2.2.8). Catalysed by pyrimidine-specific ribonucleoside hydrolase: V428_08385.
  Uridine <=> Uracil. Uridine + Orthophosphate <=> Uracil + alpha-D-Ribose 1-phosphate (R01876, EC 2.4.2.2, 2.4.2.3). Catalysed by uridine phosphorylase: V428_08375, V428_17645; purine/pyrimidine-nucleoside phosphorylase: V428_12730.
  CMP => Cytidine. CMP + H2O <=> Cytidine + Orthophosphate (R00511, EC 3.1.3.5, 3.1.3.-). Catalysed by 5'-nucleotidase: V428_10650, V428_17580; 5'-nucleotidase: V428_14565; 5'/3'-nucleotidase: V428_04395; pyrimidine 5'-nucleotidase: V428_11355; 5'-nucleotidase / UDP-sugar diphosphatase: V428_05600.
  Cytidine => CMP. ATP + Cytidine <=> ADP + CMP (R00513, EC 2.7.1.48). Catalysed by uridine kinase: V428_12105.
  CMP <=> CDP. ATP + CMP <=> ADP + CDP (R00512, EC 2.7.4.25). Catalysed by CMP/dCMP kinase: V428_10200.
  Cytidine => CMP. GTP + Cytidine <=> GDP + CMP (R00517, EC 2.7.1.48). Catalysed by uridine kinase: V428_12105.
  Cytidine => Uridine. Cytidine + H2O <=> Uridine + Ammonia (R01878, EC 3.5.4.5). Catalysed by cytidine deaminase: V428_10545.
  Cytidine => Cytosine. Cytidine + H2O <=> Cytosine + D-Ribose (R02137, EC 3.2.2.8). Catalysed by pyrimidine-specific ribonucleoside hydrolase: V428_08385.
  Cytidine <=> Cytosine. Cytidine + Orthophosphate <=> Cytosine + alpha-D-Ribose 1-phosphate (R02296, EC 2.4.2.2). Catalysed by purine/pyrimidine-nucleoside phosphorylase: V428_12730.
  dUMP => dUDP. ATP + dUMP <=> ADP + dUDP (R02098, EC 2.7.4.9). Catalysed by dTMP kinase: V428_12005.
  dUMP => Deoxyuridine. dUMP + H2O <=> Deoxyuridine + Orthophosphate (R02102, EC 3.1.3.5, 3.1.3.89, 3.1.3.-). Catalysed by 5'-nucleotidase: V428_10650, V428_17580; 5'-nucleotidase: V428_14565; 5'/3'-nucleotidase: V428_04395; 5'-deoxynucleotidase: V428_13295; pyrimidine 5'-nucleotidase: V428_11355; 5'-nucleotidase / UDP-sugar diphosphatase: V428_05600.
  Deoxyuridine => dUMP. ATP + Deoxyuridine <=> ADP + dUMP (R02099, EC 2.7.1.21). Catalysed by thymidine kinase: V428_10270.
  dCMP => Deoxycytidine. dCMP + H2O <=> Deoxycytidine + Orthophosphate (R01664, EC 3.1.3.5, 3.1.3.89, 3.1.3.-). Catalysed by 5'-nucleotidase: V428_10650, V428_17580; 5'-nucleotidase: V428_14565; 5'/3'-nucleotidase: V428_04395; 5'-deoxynucleotidase: V428_13295; pyrimidine 5'-nucleotidase: V428_11355; 5'-nucleotidase / UDP-sugar diphosphatase: V428_05600.
  dCMP <=> dCDP. ATP + dCMP <=> ADP + dCDP (R01665, EC 2.7.4.25). Catalysed by CMP/dCMP kinase: V428_10200.
  Deoxycytidine => Deoxyuridine. Deoxycytidine + H2O <=> Deoxyuridine + Ammonia (R02485, EC 3.5.4.5). Catalysed by cytidine deaminase: V428_10545.
  dCTP => dUTP. dCTP + H2O <=> dUTP + Ammonia (R02325, EC 3.5.4.13). Catalysed by dCTP deaminase: V428_12100.
  dTMP => Thymidine. dTMP + H2O <=> Thymidine + Orthophosphate (R01569, EC 3.1.3.5, 3.1.3.89, 3.1.3.-). Catalysed by 5'-nucleotidase: V428_10650, V428_17580; 5'-nucleotidase: V428_14565; 5'/3'-nucleotidase: V428_04395; 5'-deoxynucleotidase: V428_13295; pyrimidine 5'-nucleotidase: V428_11355; 5'-nucleotidase / UDP-sugar diphosphatase: V428_05600.
  Thymidine => dTMP. ATP + Thymidine <=> ADP + dTMP (R01567, EC 2.7.1.21). Catalysed by thymidine kinase: V428_10270.
  dTMP => Thymine. dTMP + H2O <=> Thymine + 2-Deoxy-D-ribose 1-phosphate (R12956, EC 3.2.2.10). Catalysed by pyrimidine/purine-5'-nucleotide nucleosidase: V428_06370.
  Thymidine <=> Thymine. Thymidine + Orthophosphate <=> Thymine + 2-Deoxy-D-ribose 1-phosphate (R01570, EC 2.4.2.2, 2.4.2.4). Catalysed by thymidine phosphorylase: V428_20210; purine/pyrimidine-nucleoside phosphorylase: V428_12730.
  dTTP => dTMP. dTTP + H2O <=> dTMP + Diphosphate (R11323, EC 3.6.1.9, 3.6.1.-). Catalysed by nucleoside triphosphate diphosphatase: mazG (V428_04360); nucleoside triphosphate pyrophosphatase: V428_02135.
  Inosine <=> IMP. ATP + Inosine <=> ADP + IMP (R01131, EC 2.7.1.73). Catalysed by inosine kinase: V428_13650.
  Adenosine <=> Adenine. Adenosine + Orthophosphate <=> Adenine + alpha-D-Ribose 1-phosphate (R01561, EC 2.4.2.1). Catalysed by purine-nucleoside phosphorylase: V428_05350; purine-nucleoside phosphorylase: deoD; purine-nucleoside/S-methyl-5'-thioadenosine phosphorylase / adenosine deaminase: V428_22410; purine/pyrimidine-nucleoside phosphorylase: V428_12730.
  Xanthine => Xanthosine 5'-phosphate. Xanthosine 5'-phosphate + Diphosphate <=> Xanthine + 5-Phospho-alpha-D-ribose 1-diphosphate (R02142, EC 2.4.2.22, 2.4.2.8). Catalysed by hypoxanthine phosphoribosyltransferase: V428_19515; xanthine phosphoribosyltransferase: V428_18930.
  Xanthosine 5'-phosphate => Xanthosine. Xanthosine 5'-phosphate + H2O <=> Xanthosine + Orthophosphate (R02719, EC 3.1.3.5). Catalysed by 5'-nucleotidase: V428_10650, V428_17580; 5'-nucleotidase: V428_14565; 5'/3'-nucleotidase: V428_04395; 5'-nucleotidase / UDP-sugar diphosphatase: V428_05600.
  Xanthosine <=> Xanthine. Xanthosine + Orthophosphate <=> Xanthine + alpha-D-Ribose 1-phosphate (R02297, EC 2.4.2.1). Catalysed by purine-nucleoside phosphorylase: V428_05350; purine-nucleoside phosphorylase: deoD; purine/pyrimidine-nucleoside phosphorylase: V428_12730.
  ATP => AMP. ATP + H2O <=> AMP + Diphosphate (R00087, EC 3.6.1.9). Catalysed by nucleoside triphosphate diphosphatase: mazG.
  ATP => dATP. ATP + Formate <=> dATP + CO2 + H2O (R11634, EC 1.1.98.6). Catalysed by ribonucleoside-triphosphate reductase (formate): V428_06745.
  GTP => GMP. GTP + H2O <=> GMP + Diphosphate (R00426, EC 3.6.1.9). Catalysed by nucleoside triphosphate diphosphatase: mazG.
  GTP => dGTP. GTP + Formate <=> dGTP + CO2 + H2O (R11633, EC 1.1.98.6). Catalysed by ribonucleoside-triphosphate reductase (formate): V428_06745.
  UTP => UMP. UTP + H2O <=> UMP + Diphosphate (R00662, EC 3.6.1.9, 3.6.1.-). Catalysed by nucleoside triphosphate diphosphatase: mazG; nucleoside triphosphate pyrophosphatase: V428_02135; UTP pyrophosphatase: V428_10640.
  UTP => dUTP. UTP + Formate <=> dUTP + CO2 + H2O (R11635, EC 1.1.98.6). Catalysed by ribonucleoside-triphosphate reductase (formate): V428_06745.
  CTP => CMP. CTP + H2O <=> CMP + Diphosphate (R00515, EC 3.6.1.9, 3.6.1.-). Catalysed by nucleoside triphosphate diphosphatase: mazG; nucleoside triphosphate pyrophosphatase: V428_02135.
  CTP => dCTP. CTP + Formate <=> dCTP + CO2 + H2O (R11636, EC 1.1.98.6). Catalysed by ribonucleoside-triphosphate reductase (formate): V428_06745.
  Guanosine <=> GMP. ATP + Guanosine <=> ADP + GMP (R01228, EC 2.7.1.73). Catalysed by inosine kinase: V428_13650.
  XTP => Xanthosine 5'-phosphate. XTP + H2O <=> Xanthosine 5'-phosphate + Diphosphate (R02720, EC 3.6.1.66). Catalysed by XTP/dITP diphosphohydrolase: V428_04500.
  dIDP <=> dITP. ATP + dIDP <=> ADP + dITP (R03530, EC 2.7.4.6). Catalysed by nucleoside-diphosphate kinase: V428_09940.
  dITP => 2'-Deoxyinosine 5'-phosphate. dITP + H2O <=> 2'-Deoxyinosine 5'-phosphate + Diphosphate (R03531, EC 3.6.1.66). Catalysed by XTP/dITP diphosphohydrolase: V428_04500.
  2'-Deoxyinosine 5'-phosphate => Deoxyinosine. 2'-Deoxyinosine 5'-phosphate + H2O <=> Deoxyinosine + Orthophosphate (R12958, EC 3.1.3.5, 3.1.3.89). Catalysed by 5'-nucleotidase: V428_10650, V428_17580; 5'-nucleotidase: V428_14565; 5'/3'-nucleotidase: V428_04395; 5'-deoxynucleotidase: V428_13295; 5'-nucleotidase / UDP-sugar diphosphatase: V428_05600.
  Deoxyinosine <=> Hypoxanthine. Deoxyinosine + Orthophosphate <=> Hypoxanthine + 2-Deoxy-D-ribose 1-phosphate (R02748, EC 2.4.2.1). Catalysed by purine-nucleoside phosphorylase: V428_05350; purine-nucleoside phosphorylase: deoD.
  IDP <=> ITP. ATP + IDP <=> ADP + ITP (R00722, EC 2.7.4.6). Catalysed by nucleoside-diphosphate kinase: V428_09940.
  dAMP <=> dADP. ATP + dAMP <=> ADP + dADP (R01547, EC 2.7.4.3). Catalysed by adenylate kinase: V428_13665.
  dAMP => Deoxyadenosine. dAMP + H2O <=> Deoxyadenosine + Orthophosphate (R02088, EC 3.1.3.5, 3.1.3.89). Catalysed by 5'-nucleotidase: V428_10650, V428_17580; 5'-nucleotidase: V428_14565; 5'/3'-nucleotidase: V428_04395; 5'-deoxynucleotidase: V428_13295; 5'-nucleotidase / UDP-sugar diphosphatase: V428_05600.
  Deoxyadenosine => Deoxyinosine. Deoxyadenosine + H2O <=> Deoxyinosine + Ammonia (R02556, EC 3.5.4.4). Catalysed by adenosine deaminase: V428_01455.
  Deoxyadenosine <=> Adenine. Deoxyadenosine + Orthophosphate <=> Adenine + 2-Deoxy-D-ribose 1-phosphate (R02557, EC 2.4.2.1). Catalysed by purine-nucleoside phosphorylase: V428_05350; purine-nucleoside phosphorylase: deoD.

Modules complete in this genome:
  Adenine ribonucleotide biosynthesis, IMP => ADP,ATP (M00049)
  Guanine ribonucleotide biosynthesis, IMP => GDP,GTP (M00050)
  Pyrimidine ribonucleotide biosynthesis, UMP => UDP/UTP,CDP/CTP (M00052)
  Deoxyribonucleotide biosynthesis, ADP/GDP/CDP/UDP => dATP/dGTP/dCTP/dUTP (M00053)
  Pyrimidine deoxyribonucleotide biosynthesis, UDP => dTTP (M00938)
  Guanine ribonucleotide degradation, GMP => Urate (M00959)
  Adenine ribonucleotide degradation, AMP => Urate (M00958)
